Pathway: Two-component system - Chlamydia trachomatis Ia/SotonIa3
KEGG pathway ctrj02020
Organism: Chlamydia trachomatis Ia/SotonIa3 (Prokaryotes > Bacteria > Chlamydiota > Chlamydia)
Derived from the reference map by orthology, which does not show that the pathway is active here.
Class: Environmental Information Processing > Signal transduction

Interactions and regulation (reference wiring, genes placed by orthology):
* Key: -> activation, -| inhibition, => induced expression, =| repressed expression, --- binding, -+- dissociation, ..> indirect effect, -/- lost interaction, ... state change.
* D-Glucose 6-phosphate is linked to SOTONIA3_00579 [uhpC] (relation type not given)
* Acetoacetate is linked to SOTONIA3_00495 [atoS] (relation type not given)
* SOTONIA3_00495 [atoS] -> SOTONIA3_00496 [atoC] (phosphorylation)

Genes:
* SOTONIA3_00882: serine endoprotease [K04771; EC 3.4.21.107]
* SOTONIA3_00064: RNA polymerase sigma factor sigma-28 [K02405]
* SOTONIA3_00261: chromosomal replication initiation protein [K02313]
* SOTONIA3_00286: chromosomal replication initiation protein [K02313]
* SOTONIA3_00579: regulatory protein UhpC [K07783]
* SOTONIA3_00495: sensory histidine kinase AtoS [K07710; EC 2.7.13.3]
* SOTONIA3_00496: acetoacetate metabolism regulatory protein AtoC [K07714]
* SOTONIA3_00648: RNA polymerase factor sigma-54 [K03092]
* SOTONIA3_00014: cytochrome bd-II oxidase subunit 1 [K00425; EC 7.1.1.7]
* SOTONIA3_00015: cytochrome bd-II oxidase subunit 2 [K00426; EC 7.1.1.7]
